AGORA2 Escherichia coli KTE181: Folate metabolism
Organism: Escherichia coli KTE181
29 reactions and 34 genes.

- chorismate + L-glutamine -> 4-amino-4-deoxychorismate + L-glutamate in the cytosol. 4-amino-4-deoxychorismate synthase (EC 2.6.1.85), encoded by 1181727.3.1661_22.peg or 1181727.3.3453_21.peg. MetaNetX MNXR30623.
- 4-amino-4-deoxychorismate -> 4-Aminobenzoate + H+ + Pyruvate in the cytosol. 4-aminobenzoate synthase (EC 4.1.3.38), encoded by 1181727.3.737.peg. MetaNetX MNXR467.
- 2-Amino-4-hydroxy-6-hydroxymethyl-7,8-dihydropteridine + 4-Aminobenzoate -> Dihydropteroate + H2O in the cytosol. dihydropteroate synthase (EC 2.5.1.15), encoded by (A139_RS09415 or WP_000764731.1) or WP_000445212.1. MetaNetX MNXR1587.
- ATP + Dihydropteroate + L-glutamate -> ADP + 7,8-Dihydrofolate + H+ + phosphate in the cytosol. dihydrofolate synthase (EC 6.3.2.12), encoded by 1181727.3.2314_11_19.peg. MetaNetX MNXR32670.
- 7,8-Dihydrofolate + NADP+ <-> Folate + NADPH in the cytosol. dihydrofolate reductase (EC 1.5.1.3), encoded by A139_RS18135 or (WP_000624375.1 or A139_RS0124955 or A139_RS0126785). MetaNetX MNXR2269.
- 7,8-Dihydrofolate + H+ + NADPH <-> NADP+ + 5,6,7,8-Tetrahydrofolate in the cytosol. Dihydrofolate Reductase (EC 1.5.1.3), encoded by 1181727.3.2632_12.peg or 1181727.3.4681_12.peg. Rhea 15012; KEGG R00939; MetaNetX MNXR97401.
- 5-formyltetrahydrofolate(2-) + L-glutamate <-> H+ + N-Formyl-L-glutamate + 5,6,7,8-Tetrahydrofolate in the cytosol. 5-Formyltetrahydrofolate:L-glutamate N-formiminotransferase, encoded by WP_000004443.1 or A139_RS08925.
- ATP + L-glutamate + 5,6,7,8-Tetrahydrofolate -> ADP + H+ + phosphate + Tetrahydrofolyl-[Glu](2) in the cytosol. TetrahydrofolateL-glutamate gamma-ligase (ADP-forming) (EC 6.3.2.17), encoded by 1181727.3.2314_11_19.peg. MetaNetX MNXR82872.
- 5-Formiminotetrahydrofolate + L-glutamate <-> N-Formimidoyl-L-glutamate + H+ + 5,6,7,8-Tetrahydrofolate in the cytosol. Glutamate formiminotransferase (EC 2.1.2.5) @ Glutamate formyltransferase, encoded by WP_000004443.1 or A139_RS08925. MetaNetX MNXR32839.
- Glycine + NAD+ + 5,6,7,8-Tetrahydrofolate -> CO2 + 5,10-Methylenetetrahydrofolate + NADH + Ammonium in the cytosol. Glycine Cleavage System (EC 2.1.2.10), encoded by WP_001028614.1 or A139_RS13210. MetaNetX MNXR83036.
- 5-Methyltetrahydrofolate + NADP+ <-> 2 H+ + 5,10-Methylenetetrahydrofolate + NADPH in the cytosol. methylenetetrahydrofolate reductase NADPH2 (EC 1.5.1.20), encoded by WP_000007512.1 or A139_RS05490. MetaNetX MNXR3645.
- 5,10-Methylenetetrahydrofolate + NADP+ <-> 5,10-Methenyltetrahydrofolate + NADPH in the cytosol. Methylenetetrahydrofolate Dehydrogenase (NADP) (EC 1.5.1.5), encoded by A139_RS00245 and A139_RS00245. Rhea 22815; KEGG R01220; MetaNetX MNXR101749.
- 5-formyltetrahydrofolate(2-) + H+ <-> H2O + 5,10-Methenyltetrahydrofolate in the cytosol. aminomethyltransferase, encoded by A139_RS13210 or WP_001028614.1. MetaNetX MNXR2272.
- H2O + 5,10-Methenyltetrahydrofolate <-> 10-Formyltetrahydrofolate + H+ in the cytosol. Methenyltetrahydrofolate Cyclohydrolase (EC 3.5.4.9), encoded by A139_RS00245 and A139_RS00245. Rhea 23703; KEGG R01655; MetaNetX MNXR101748.
- 10-Formyltetrahydrofolate + ATP + 4 L-glutamate -> 10-formyltetrahydrofolate-[Glu](5) + ADP + 3 H2O + H+ + phosphate in the cytosol. Folylpolyglutamate Synthetase (10Fthf) (EC 6.3.2.17), encoded by A139_RS14010 and A139_RS14010. MetaNetX MNXR81305.
- 10-Formyltetrahydrofolate + H2O -> Formate + H+ + 5,6,7,8-Tetrahydrofolate in the cytosol. formyltetrahydrofolate deformylase (EC 3.5.1.10), encoded by WP_000555849.1 or A139_RS20260. MetaNetX MNXR2317.
- N2-Formyl-N1-(5-phospho-D-ribosyl)glycinamide + 2 H+ + 5,6,7,8-Tetrahydrofolate <-> N1-(5-Phospho-D-ribosyl)glycinamide + H2O + 5,10-Methenyltetrahydrofolate in the cytosol. rxn03005, encoded by WP_001028614.1 or A139_RS13210.
- 2-Amino-4-hydroxy-6-hydroxymethyl-7,8-dihydropteridine diphosphate + 4-Aminobenzoate -> Dihydropteroate + Diphosphate in the cytosol. dihydropteroate synthase (EC 2.5.1.15), encoded by 1181727.3.3296.peg. MetaNetX MNXR69004.
- 7,8-dihydroneopterin 3-triphosphate(4-) + 3 H2O -> Dihydroneopterin + 2 H+ + 3 phosphate in the cytosol. alkaline phosphatase (Dihydroneopterin) (EC 3.1.3.1), encoded by WP_000814390.1 or A139_RS00980. MetaNetX MNXR603.
- Dihydroneopterin -> 2-Amino-4-hydroxy-6-hydroxymethyl-7,8-dihydropteridine + glycolaldehyde in the cytosol. dihydroneopterin aldolase (EC 4.1.2.25), encoded by 1181727.3.3176_7.peg. MetaNetX MNXR1567.
- 2-Amino-4-hydroxy-6-hydroxymethyl-7,8-dihydropteridine + ATP -> 2-Amino-4-hydroxy-6-hydroxymethyl-7,8-dihydropteridine diphosphate + AMP + H+ in the cytosol. 2-amino-4-hydroxy-6-hydroxymethyldihydropteridine diphosphokinase (EC 2.7.6.3), encoded by 1181727.3.4777.peg. MetaNetX MNXR55638.
- meso-2,6-Diaminoheptanedioate + H2O + NADP+ <-> H+ + L-2-Amino-6-oxopimelate + NADPH + Ammonium in the cytosol. Meso-diaminopimelate D-dehydrogenase (EC 1.4.1.16), encoded by 1181727.3.2824.peg. MetaNetX MNXR93769.
- 7,8-dihydroneopterin 3-triphosphate(4-) + H2O -> Dihydroneopterin monophosphate + H+ + Diphosphate in the cytosol. Dihydroneopterin triphosphate pyrophosphatase (EC 3.6.1.-), no gene assigned. MetaNetX MNXR1717.
- Dihydroneopterin monophosphate + H2O -> Dihydroneopterin + phosphate in the cytosol. Dihydroneopterin monophosphate dephosphorylase (EC 3.6.1.-), no gene assigned. MetaNetX MNXR1716.
- 5-formyltetrahydrofolate(2-) + ATP -> ADP + 5,10-Methenyltetrahydrofolate + phosphate in the cytosol. 5-Formethyltetrahydrofolate Cyclo-Ligase (EC 6.3.3.2), encoded by WP_000192751.1 or A139_RS11150. Rhea 10491; KEGG R02301; MetaNetX MNXR99668.
- GTP + H2O -> Formamidopyrimidine nucleoside triphosphate in the cytosol. GTP 7, 8-8, 9-Dihydrolase (EC 3.5.4.16), encoded by A139_RS14810 or (WP_001065715.1 or A139_RS06835). MetaNetX MNXR2834.
- Formamidopyrimidine nucleoside triphosphate + H2O -> 2,5-Diaminopyrimidine nucleoside triphosphate + Formate + H+ in the cytosol. Formamidopyrimidine Nucleoside Triphosphate 7, 8-8, 9-Dihydrolase (EC 3.5.4.16), encoded by A139_RS14810 or (WP_001065715.1 or A139_RS06835). MetaNetX MNXR85297.
- 2,5-Diaminopyrimidine nucleoside triphosphate -> 2,5-Diamino-6-(5-triphosphoryl-3,4-trihydroxy-2-oxopentyl)- amino-4-oxopyrimidine in the cytosol. GTP 7, 8-8, 9-Dihydrolase (EC 3.5.4.16), encoded by A139_RS14810 or (WP_001065715.1 or A139_RS06835). MetaNetX MNXR74388.
- 7,8-dihydroneopterin 3-triphosphate(4-) + H2O -> 2,5-Diamino-6-(5-triphosphoryl-3,4-trihydroxy-2-oxopentyl)- amino-4-oxopyrimidine in the cytosol. 2-Amino-4-Hydroxy-6- (Erythro-1, 2, 3-Trihydroxypropyl) Dihydropteridine Triphosphate 7, 8-8, 9-Dihydrolase (EC 3.5.4.16), encoded by A139_RS14810 or (WP_001065715.1 or A139_RS06835). MetaNetX MNXR74304.